Methionine Metabolism in an organism or community that the file does not name
Subsystem of D2R18 (sirno/niche_expansion_data), a genome-scale metabolic model of an organism or community that the file does not name. It holds 14 reactions and 13 genes.
The model file names no subsystems; reactions are grouped by the subsystem or pathway that their identifiers have in BiGG, VMH, KEGG or MetaCyc, so a group may be only a fragment of its pathway.

- S-Adenosyl-L-homocysteine + H2O ⇌ Adenosine + L-Homocysteine in the cytosol. Adenosylhomocysteinase (EC 3.3.1.1), encoded by SEED_fig_6666666_289147_peg_736.
- 5-Methyltetrahydrofolate + L-Homocysteine → H+ + L-Methionine + 5,6,7,8-Tetrahydrofolate in the cytosol. Methionine synthase (EC 2.1.1.13), encoded by SEED_fig_6666666_289147_peg_441 or SEED_fig_6666666_289147_peg_472.
- ATP + H2O + L-Methionine → S-Adenosyl-L-methionine + Phosphate + Diphosphate in the cytosol. Methionine adenosyltransferase (EC 2.5.1.6), encoded by SEED_fig_6666666_289147_peg_2884.
- Hydrogen peroxide + L-Methionine → H2O + L-Methionine Sulfoxide in the cytosol. Methionine oxidation (spontaneous), spontaneous (no gene).
- L-Methionine Sulfoxide + Reduced thioredoxin → H2O + L-Methionine + Oxidized thioredoxin in the cytosol. L-methionine-S-oxide reductase (EC 1.8.4.14), encoded by SEED_fig_6666666_289147_peg_1404 or SEED_fig_6666666_289147_peg_832 or (SEED_fig_6666666_289147_peg_1404 and SEED_fig_6666666_289147_peg_77) or (SEED_fig_6666666_289147_peg_77 and SEED_fig_6666666_289147_peg_832).
- Hydrogen peroxide + L-Methionine → H2O + L-methionine-R-sulfoxide in the cytosol. Methionine oxidation 2 (spontaneous), spontaneous (no gene).
- L-methionine-R-sulfoxide + Reduced thioredoxin → H2O + L-Methionine + Oxidized thioredoxin in the cytosol. L-methionine-R-sulfoxide reductase (EC 1.8.4.14), encoded by SEED_fig_6666666_289147_peg_1404 or SEED_fig_6666666_289147_peg_832 or (SEED_fig_6666666_289147_peg_1404 and SEED_fig_6666666_289147_peg_2408) or (SEED_fig_6666666_289147_peg_2408 and SEED_fig_6666666_289147_peg_832).
- Acetyl-CoA + L-Homoserine ⇌ Coenzyme A + O Acetyl L homoserine in the cytosol. Homoserine O trans acetylase (EC 2.3.1.31), encoded by SEED_fig_6666666_289147_peg_1116 or SEED_fig_6666666_289147_peg_1248.
- Hydrogen sulfide + O Acetyl L homoserine → Acetate + H+ + L-Homocysteine in the cytosol. O acetylhomoserine  thiol  lyase (EC 2.5.1.49), encoded by SEED_fig_6666666_289147_peg_1248.
- L-Homoserine + Succinyl-CoA → Coenzyme A + O-Succinyl-L-homoserine in the cytosol. Homoserine O-succinyltransferase (EC 2.3.1.46), encoded by SEED_fig_6666666_289147_peg_1116.
- L-Cysteine + O-Succinyl-L-homoserine → L-Cystathionine + H+ + Succinate in the cytosol. O-succinylhomoserine lyase (L-cysteine) (EC 2.5.1.48), encoded by SEED_fig_6666666_289147_peg_2709 and SEED_fig_6666666_289147_peg_3459.
- L-Cystathionine + H2O → L-Homocysteine + Ammonium + Pyruvate in the cytosol. Cystathionine b-lyase (EC 4.4.1.8), encoded by SEED_fig_6666666_289147_peg_3376.
- Hydrogen sulfide + O-Succinyl-L-homoserine → H+ + L-Homocysteine + Succinate in the cytosol. O-succinylhomoserine lyase (H2S) (EC 2.5.1.48), encoded by SEED_fig_6666666_289147_peg_1248.
- H2O + O-Succinyl-L-homoserine → 2-Oxobutanoate + H+ + Ammonium + Succinate in the cytosol. O succinylhomoserine lyase  elimination   reversible (EC 4.2.99.9), encoded by SEED_fig_6666666_289147_peg_2709 and SEED_fig_6666666_289147_peg_3459.